Heme synthesis in an organism or community that the file does not name
Subsystem of Psychrobacter_sp_S10_bc08_testmultiplegenomes (TheMEMOLab/SalmonMicrobialGenomeAtlas_SMGA), a genome-scale metabolic model of an organism or community that the file does not name. It holds 9 reactions and 8 genes.

- Fe2+ + Protoporphyrin → 2 H+ + Protoheme in the cytosol. Ferrochelatase, Cytosol, encoded by Psychrobacter_sp._S10_bc08__testmultiplegenomes.RAST.CDS.323.
- Farnesyl diphosphate + H2O + Protoheme → Heme O + Diphosphate in the cytosol. Heme O synthase (EC 2.5.1.-), encoded by Psychrobacter_sp._S10_bc08__testmultiplegenomes.RAST.CDS.94.
- L-Glutamate 1-semialdehyde ⇌ 5-Amino-4-oxopentanoate in the cytosol. glutamate-1-semialdehyde aminotransferase (EC 5.4.3.8), encoded by Psychrobacter_sp._S10_bc08__testmultiplegenomes.RAST.CDS.602.
- 2 5-Amino-4-oxopentanoate → 2 H2O + H+ + Porphobilinogen in the cytosol. Porphobilinogen Synthase (EC 4.2.1.24), encoded by Psychrobacter_sp._S10_bc08__testmultiplegenomes.RAST.CDS.1680.
- H2O + 4 Porphobilinogen → Hydroxymethylbilane + 4 Ammonium in the cytosol. Hydroxymethylbilane Synthase (EC 2.5.1.61, 4.3.1.8), encoded by Psychrobacter_sp._S10_bc08__testmultiplegenomes.RAST.CDS.697.
- Hydroxymethylbilane → H2O + Uroporphyrinogen III in the cytosol. Uroporphyrinogen-Iii Synthase (EC 4.2.1.75), encoded by Psychrobacter_sp._S10_bc08__testmultiplegenomes.RAST.CDS.696.
- 4 H+ + Uroporphyrinogen III → 4 CO2 + Coproporphyrinogen III in the cytosol. Uroporphyrinogen Decarboxylase (Uroporphyrinogen Iii) (EC 4.1.1.37), encoded by Psychrobacter_sp._S10_bc08__testmultiplegenomes.RAST.CDS.2803.
- Coproporphyrinogen III + 2 H+ + O2 → 2 CO2 + 2 H2O + Protoporphyrinogen IX in the cytosol. Coproporphyrinogen Oxidase (O2 Required) (EC 1.3.3.3), encoded by Psychrobacter_sp._S10_bc08__testmultiplegenomes.RAST.CDS.518.
- UroporphyrinogenI + 4 H+ → 4 CO2 + Coproporphyrinogen I in the cytosol. uroporphyrinogen decarboxylase (uroporphyrinogen I), encoded by Psychrobacter_sp._S10_bc08__testmultiplegenomes.RAST.CDS.2803.